Cardiolipin Biosynthesis CL(18:1(9Z)/20:5(5Z,8Z,11Z,14Z,17Z)/22:5(4Z,7Z,10Z,13Z,16Z)/22:5(4Z,7Z,10Z,13Z,16Z)) (PW298944)

Organism: Mus musculus
Category: Metabolic
Propagated by homology from PW217573

Description:
Cardiolipin (CL) is an important component of the inner mitochondrial membrane where it constitutes about 20% of the total lipid composition. It is essential for the optimal function of numerous enzymes that are involved in mitochondrial energy metabolism (Wikipedia). Cardiolipin biosynthesis occurs mainly in the mitochondria, but there also exists an alternative synthesis route for CDP-diacylglycerol that takes place in the endoplasmic reticulum. This second route may supplement this pathway. All membrane-localized enzymes are coloured dark green in the image. First, dihydroxyacetone phosphate (or glycerone phosphate) from glycolysis is used by the cytosolic enzyme glycerol-3-phosphate dehydrogenase [NAD(+)] to synthesize sn-glycerol 3-phosphate. Second, the mitochondrial outer membrane enzyme glycerol-3-phosphate acyltransferase esterifies an acyl-group to the sn-1 position of sn-glycerol 3-phosphate to form 1-acyl-sn-glycerol 3-phosphate (lysophosphatidic acid or LPA). Third, the enzyme 1-acyl-sn-glycerol-3-phosphate acyltransferase converts LPA into phosphatidic acid (PA or 1,2-diacyl-sn-glycerol 3-phosphate) by esterifying an acyl-group to the sn-2 position of the glycerol backbone. PA is then transferred to the inner mitochondrial membrane to continue cardiolipin synthesis. Fourth, magnesium-dependent phosphatidate cytidylyltransferase catalyzes the conversion of PA into CDP-diacylglycerol. Fifth, CDP-diacylglycerol--glycerol-3-phosphate 3-phosphatidyltransferase synthesizes phosphatidylglycerophosphate (PGP). Sixth, phosphatidylglycerophosphatase and protein-tyrosine phosphatase dephosphorylates PGP to form phosphatidylglycerol (PG). Last, cardiolipin synthase catalyzes the synthesis of cardiolipin by transferring a phosphatidyl group from a second CDP-diacylglycerol to PG. It requires a divalent metal cation cofactor.

Proteins:
Glycerol-3-phosphate dehydrogenase [NAD(+)], cytoplasmic (Gpd1, P13707); Glycerol-3-phosphate dehydrogenase [NAD(+)], cytoplasmic (Gpd1, Q5DTS5); 1-Acyl-sn-glycerol-3-phosphate acyltransferase epsilon (Agpat5, Q9D1E8); 1-acyl-sn-glycerol-3-phosphate acyltransferase epsilon (Agpat5, Q8CGN6); Phosphatidate cytidylyltransferase 2 (Cds2, Q99L43); Phosphatidate cytidylyltransferase 2 (Cds2, Q6NSU1); CDP-diacylglycerol--glycerol-3-phosphate 3-phosphatidyltransferase, mitochondrial (Pgs1, Q8BHF7); CDP-diacylglycerol--glycerol-3-phosphate 3-phosphatidyltransferase, mitochondrial (Pgs1, Q8R4R7); Phosphatidylglycerophosphatase and protein-tyrosine phosphatase 1 (Ptpmt1, Q66GT5); Phosphatidylglycerophosphatase and protein-tyrosine phosphatase 1 (Ptpmt1, Q9D622); Glycerol-3-phosphate acyltransferase; Cardiolipin synthase

Genes in the diagram:
Gpam, Crls1

Metabolites:
CDP-DG(18:1(9Z)/20:5(5Z,8Z,11Z,14Z,17Z)); CDP-DG(22:5(4Z,7Z,10Z,13Z,16Z)/22:5(4Z,7Z,10Z,13Z,16Z)); Coenzyme A; Cytidine monophosphate; Cytidine triphosphate; Dihydroxyacetone phosphate; Eicosapentaenoyl-CoA; Glycerol 3-phosphate; Hydrogen Ion; LysoPA(18:1(9Z)/0:0); NAD; NADH; Oleoyl-CoA; PA(18:1(9Z)/20:5(5Z,8Z,11Z,14Z,17Z)); PG(16:0/16:0); PGP(18:1(9Z)/20:5(5Z,8Z,11Z,14Z,17Z)); Phosphate; Pyrophosphate; Water

Reactions among these elements:
1. Dihydroxyacetone phosphate + NADH => Glycerol 3-phosphate + NAD; enzyme: Glycerol-3-phosphate dehydrogenase [NAD(+)], cytoplasmic (Gpd1)
2. CDP-DG(18:1(9Z)/20:5(5Z,8Z,11Z,14Z,17Z)) + Glycerol 3-phosphate => PGP(18:1(9Z)/20:5(5Z,8Z,11Z,14Z,17Z)) + Cytidine monophosphate; enzyme: CDP-diacylglycerol--glycerol-3-phosphate 3-phosphatidyltransferase, mitochondrial
3. Oleoyl-CoA + Glycerol 3-phosphate => Coenzyme A + LysoPA(18:1(9Z)/0:0); enzyme: Glycerol-3-phosphate acyltransferase (Gpam), glycerol-3-phosphate acyltransferase
4. LysoPA(18:1(9Z)/0:0) + Eicosapentaenoyl-CoA => Coenzyme A + PA(18:1(9Z)/20:5(5Z,8Z,11Z,14Z,17Z)); enzyme: 1-Acyl-sn-glycerol-3-phosphate acyltransferase epsilon